Phenylpropanoid degradation in Ralstonia solanacearum
Subsystem of Ralstonia solanacearum (kerima01/FluxAnalysis_Ralstonia), a genome-scale metabolic model of Ralstonia solanacearum. It holds 6 reactions and 2 genes.

1. 2 hydroxy 6 ketononotrienedioate hydrolase, EC 3.7.1.14
   H2O + 2 hydroxy 6 ketononatrienedioate → proton H + Fumarate + 2 Oxopent 4 enoate  (cytoplasm)
   Genes: NoAssignment

2. 3 3 hydroxy phenyl propionate hydroxylase, EC 1.14.13.127
   3 3 hydroxy phenyl propionate + proton H + Dioxygen + Nicotinamide adenine dinucleotide reduced → H2O + Nicotinamide adenine dinucleotide + 3 2 3 Dihydroxyphenyl propanoate  (cytoplasm)
   Genes: RSp0702

3. 2 3 dihydroxypheylpropionate 1 2 dioxygenase, EC 1.13.11.16
   3 2 3 Dihydroxyphenyl propanoate + Dioxygen → proton H + 2 Hydroxy 6 oxonona 2 4 diene 1 9 dioate  (cytoplasm)
   Genes: NoAssignment

4. 3 hydroxycinnamate hydroxylase, EC 1.14.13.127
   proton H + Dioxygen + Nicotinamide adenine dinucleotide reduced + 3 hydroxycinnamic acid → H2O + Nicotinamide adenine dinucleotide + 2 3 dihydroxicinnamic acid  (cytoplasm)
   Genes: RSp0702

5. 2 3 dihydroxycinnamate 1 2 dioxygenase, EC 1.13.11.16
   2 3 dihydroxicinnamic acid + Dioxygen → 2 hydroxy 6 ketononatrienedioate + proton H  (cytoplasm)
   Genes: NoAssignment

6. 2 hydroxy 6 ketonona 2 4 dienedioic acid hydrolase, EC 3.7.1.14
   H2O + 2 Hydroxy 6 oxonona 2 4 diene 1 9 dioate → Succinate + proton H + 2 Oxopent 4 enoate  (cytoplasm)
   Genes: NoAssignment